AGORA2 Streptococcus pneumoniae GA62331: Reactions with no subsystem
Organism: Streptococcus pneumoniae GA62331
4 reactions and 5 genes.

- ADP [cytosol] + 4 H+ [extracellular space] + phosphate [cytosol] → ATP [cytosol] + H2O [cytosol] + 3 H+ [cytosol]. ATP synthase (four protons for one ATP) (EC 3.6.3.14), encoded by CN35_RS10365 and CN35_RS10370 and unknown gene and CN35_RS10375 and unknown genes and CN35_RS10385 and CN35_RS10380.
- H+ + Menaquinol 8 + Trimethylamine N-oxide → H2O + Menaquinone 8 + trimethylamine in the cytosol. Trimethylamine N-oxide reductase (menaquinol 8) (EC 1.6.6.9), no gene assigned.
- 0.0079397 10-Formyltetrahydrofolate + 0.0079397 2-Demethylmenaquinone 8 + 0.0079397 5-Methyltetrahydrofolate + 0.0079397 acyl carrier protein + 0.0018061 Peptidoglycan polymer (n subunits) + 0.0079397 Adenosylcobalamin + 0.0018061 Anteisoheptadecanoyllipoteichoic acid (n=24), linked, unsubstituted + 0.0018061 Anteisoheptadecanoyllipoteichoic acid (n=24), linked, N-acetyl-D-glucosamine + 0.0018061 Anteisoheptadecanoyllipoteichoic acid (n=24), linked, D-alanine substituted + 0.0018061 Anteisoheptadecanoyllipoteichoic acid (n=24), linked, glucose substituted + 0.26756 L-alanine + 0.0079397 S-Adenosyl-L-methionine + 0.1934 L-arginine + 0.14833 L-asparagine + 0.14833 L-aspartate + 41.2914 ATP + 0.0079397 calcium(2+) + 0.0079397 Chloride + 0.0085871 cardiolipin (tetraoctadecanoyl, n-C18:0) + 0.0085871 cardiolipin (14-methyl-hexadecanoyl, anteiso-C17) + 0.0085871 cardiolipin (15-methyl-hexadecanoyl, iso-C17) + 0.0079397 CoA + 0.0079397 Co2+ + 0.026124 CTP + 0.0079397 Cu2+ + 0.056954 L-cysteine + 0.016206 dATP + 0.01067 dCTP + 0.01067 dGTP + DNA replication + 0.016206 dTTP + 0.0079397 FAD + 0.0079397 Fe2+ + 0.0079397 Fe3+ + 0.261 L-glutamine + 0.261 L-glutamate + 0.40933 Glycine + 0.0018061 glycerol teichoic acid (n=45), linked, unsubstituted + 0.0018061 glycerol teichoic acid (n=45), linked, D-ala substituted + 0.0018061 glycerol teichoic acid (n=45), linked, glucose substituted + 0.0079397 Reduced glutathione + 0.042403 GTP + 41.257 H+ + 0.081948 L-histidine + 0.0018061 Isoheptadecanoyllipoteichoic acid (n=24), linked, unsubstituted + 0.0018061 Isoheptadecanoyllipoteichoic acid (n=24), linked, N-acetyl-D-glucosamine + 0.0018061 Isoheptadecanoyllipoteichoic acid (n=24), linked, D-alanine substituted + 0.0018061 Isoheptadecanoyllipoteichoic acid (n=24), linked, glucose substituted + 0.27043 L-isoleucine + 0.0079397 potassium + 0.34746 L-leucine + 0.3237 L-lysine + 0.1135 L-methionine + 0.0079397 magnesium + 0.0079397 Mn2+ + 0.0079397 Menaquinone 8 + 0.0079397 NAD+ + 0.0079397 NADP+ + 0.0085871 phosphatidylethanolamine (dioctadecanoyl, n-C18:0) + 0.0085871 Phosphatidylethanolamine (14-methyl-hexadecanoyl, anteiso-C17) + 0.0085871 Phosphatidylethanolamine (15-methyl-hexadecanoyl, iso-C17) + 0.0085871 Phosphatidylglycerol (dioctadecanoyl, n-C18:0) + 0.0085871 Phosphatidylglycerol (14-methyl-hexadecanoyl, anteiso-C17) + 0.0085871 Phosphatidylglycerol (15-methyl-hexadecanoyl, iso-C17) + 0.17619 L-phenylalanine + 0.0079397 Protoheme + 0.16103 L-proline + Protein biosynthesis + 0.0079397 Putrescine + 0.0079397 Pyridoxal 5-phosphate + 0.0079397 Ubiquinone-8 + 0.0079397 Riboflavin + RNA transcription + 0.21675 L-serine + 0.0079397 Siroheme + 0.0079397 sulfate + 0.0079397 Spermidine + 0.0018061 Stearoyllipoteichoic acid (n=24), linked, unsubstituted + 0.0018061 Stearoyllipoteichoic acid (n=24), linked, N-acetyl-D-glucosamine + 0.0018061 Stearoyllipoteichoic acid (n=24), linked, D-alanine substituted + 0.0018061 Stearoyllipoteichoic acid (n=24), linked, glucose substituted + 0.0018061 minor teichoic acid (acetylgalactosamine glucose phosphate, n=30) + 0.0079397 5,6,7,8-Tetrahydrofolate + 0.0079397 Thiamine diphosphate + 0.18684 L-threonine + 0.054496 L-tryptophan + 0.11104 L-tyrosine + 0.0018061 Undecaprenyl diphosphate + 0.028225 UTP + 0.30772 L-valine + 0.0079397 Zinc → 0.0072242 Peptidoglycan polymer (n-1 subunits) + 41.257 ADP + 0.0079397 apoprotein + Produced biomass + 0.0079397 Cobinamide + 0.0079397 5,6-Dimethylbenzimidazole + 45.354 H2O + 41.2491 phosphate + 0.1849 Diphosphate in the cytosol. bio1, no gene assigned.
- 2-Demethylmenaquinol 8 + H+ + Trimethylamine N-oxide → 2-Demethylmenaquinone 8 + H2O + trimethylamine in the cytosol. Trimethylamine N-oxide reductase (demethylmenaquinol 8) (EC 1.6.6.9), no gene assigned.